1400053.0 (lanl/friendlyNets): genome-scale metabolic model of Bacteroidales bacterium CF
File 1400053.0.xml in the GitHub repository lanl/friendlyNets.

The model has 973 reactions, 955 metabolites and 499 genes. Metabolites by compartment: cytosol 870, extracellular space 85.
The model file names no subsystems; reactions are grouped by the subsystem or pathway that their identifiers have in BiGG, VMH, KEGG or MetaCyc, so a group may be only a fragment of its pathway.

Subsystems (reactions, genes):
- Reactions with no subsystem: 191, 153
- Transport: 97, 33
- Exchange and demand reactions: 88, 0
- Purine metabolism: 58, 36
- Pyrimidine metabolism: 55, 31
- Fatty acid biosynthesis: 32, 22
- Glycine, serine and threonine metabolism: 23, 22
- Arginine and proline metabolism: 21, 10
- Lipopolysaccharide biosynthesis: 18, 15
- Alanine, aspartate and glutamate metabolism: 15, 20
- Porphyrin and chlorophyll metabolism: 15, 5
- Histidine metabolism: 14, 13
- Terpenoid backbone biosynthesis: 14, 6
- Nicotinate and nicotinamide metabolism: 14, 13
- Ubiquinone and other terpenoid-quinone biosynthesis: 14, 6
- Valine, leucine and isoleucine degradation: 13, 8
- Cysteine and methionine metabolism: 13, 10
- Glycolysis / Gluconeogenesis: 13, 14
- Folate biosynthesis: 12, 7
- Pantothenate and CoA biosynthesis: 12, 8
- Valine, leucine and isoleucine biosynthesis: 11, 8
- Phenylalanine, tyrosine and tryptophan biosynthesis: 11, 10
- Pentose phosphate pathway: 11, 10
- biotin biosynthesis I: 10, 8
- Fatty Acid Degradation: 9, 2
- Amino sugar and nucleotide sugar metabolism: 9, 9
- One carbon pool by folate: 8, 7
- Peptidoglycan biosynthesis: 7, 5
- Vitamin B6 metabolism: 7, 6
- Galactose metabolism: 7, 5
- Fatty acid elongation: 6, 1
- Lysine biosynthesis: 6, 5
- Methane metabolism: 5, 5
- Fructose and mannose metabolism: 5, 6
- Citrate cycle (TCA cycle): 5, 9
- Propanoate metabolism: 5, 8
- Starch and sucrose metabolism: 4, 4
- Streptomycin biosynthesis: 4, 5
- Glycerolipid metabolism: 4, 5
- Glycerophospholipid metabolism: 4, 2
- Pyruvate metabolism: 4, 4
- superpathway of chorismate metabolism: 4, 1
- Lysine degradation: 4, 6
- Biotin metabolism: 4, 0
- Carbon fixation in photosynthetic organisms: 3, 3
- Butanoate metabolism: 3, 9
- Nitrogen metabolism: 3, 2
- D-Glutamine and D-glutamate metabolism: 3, 4
- Thiamine metabolism: 3, 3
- beta-Alanine metabolism: 3, 3
- ubiquinol-8 biosynthesis (eukaryotic): 3, 0
- glycine biosynthesis II: 3, 0
- L-methionine biosynthesis I: 3, 0
- mevalonate pathway III (archaea): 3, 0
- Glyoxylate and dicarboxylate metabolism: 2, 2
- Pentose and glucuronate interconversions: 2, 2
- Phenylalanine metabolism: 2, 5
- Riboflavin metabolism: 2, 1
- Lipoic acid metabolism: 2, 1
- Tryptophan metabolism: 2, 1
- Glutathione metabolism: 2, 4
- D-Alanine metabolism: 2, 3
- Synthesis and degradation of ketone bodies: 2, 2
- long-chain fatty acid activation: 2, 6
- Lipid A-core biosynthesis (E. coli K-12): 2, 0
- Biosynthesis of siderophore group nonribosomal peptides: 1, 1
- Benzoate degradation: 1, 1
- S-adenosyl-L-methionine cycle I: 1, 1
- superpathway of (Kdo)2-lipid A biosynthesis: 1, 1
- Taurine and hypotaurine metabolism: 1, 1
- glycerol degradation I: 1, 1
- superoxide radicals degradation: 1, 1
- rubber biosynthesis: 1, 1
- heterolactic fermentation: 1, 1
- ATP biosynthesis: 1, 8
- ophiobolin F biosynthesis: 1, 1
- Sulfur metabolism: 1, 2
- aerobic respiration I (cytochrome c): 1, 3
- Selenocompound metabolism: 1, 1
- Aminobenzoate degradation: 1, 1
- superpathway of histidine, purine, and pyrimidine biosynthesis: 1, 1
- 9-decynoate biosynthesis: 1, 3
- muropeptide degradation: 1, 1
- sedoheptulose bisphosphate bypass: 1, 1
- pentose phosphate pathway (oxidative branch) I: 1, 1
- Sphingolipid metabolism: 1, 1
- prenylated FMNH2 biosynthesis: 1, 1
- pyruvate fermentation to acetate and lactate I: 1, 1
- S-methyl-5'-thioadenosine degradation III: 1, 1
- methylerythritol phosphate pathway I: 1, 1
- UDP-N-acetyl-beta-L-fucosamine biosynthesis: 1, 1
- superpathway of menaquinol-8 biosynthesis II: 1, 1
- glycogen degradation I: 1, 1
- L-lysine degradation VII: 1, 0
- pyridoxal 5'-phosphate biosynthesis II: 1, 0
- superpathway of fatty acid biosynthesis II (plant): 1, 0
- fatty acid elongation -- saturated: 1, 0
- palmitate biosynthesis I (animals and fungi): 1, 0
- L-histidine degradation V: 1, 0
- mixed acid fermentation: 1, 0

Biomass reaction biomass: 0.00280616 Heme + 0.00280616 Siroheme + 0.00280616 Spermidine + 0.0311453 Phosphatidylglycerol dioctadecanoyl + 0.00280616 Mn2+ + 0.00280616 BIOT + 0.0250106 core oligosaccharide lipid A + 0.00280616 2-Demethylmenaquinone 8 + 0.00280616 Ca2+ + 0.0311453 Stearoylcardiolipin (B. subtilis) + 0.00280616 Calomide + 0.00280616 Tetrahydrofolate + 0.00280616 Ubiquinone-8 + 0.00280616 Fe2+ + 0.0250106 Peptidoglycan polymer (n subunits) + 0.00280616 Menaquinone 8 + 0.00280616 Riboflavin + 0.00280616 NAD + 40.1102 ATP + 0.219088 L-Glutamate + 0.0908319 UTP + 0.00280616 FMN + 0.00280616 CoA + 0.0311453 phosphatidylethanolamine dioctadecanoyl + 0.00280616 Sulfate + 0.427934 L-Alanine + DNA replication + 0.00280616 Zn2+ + 0.211073 L-Threonine + 0.00280616 10-Formyltetrahydrofolate + 0.00280616 Pyridoxal phosphate + 0.00280616 ACP + 0.246697 L-Arginine + 0.00280616 S-Adenosyl-L-methionine + 0.0157642 TTP + Protein biosynthesis + 0.135407 GTP + 0.375389 L-Leucine + 0.00280616 GSH + 0.00280616 Co2+ + 0.00280616 Cu2+ + 0.200831 L-Aspartate + 0.184355 L-Proline + 0.0841036 CTP + 0.241799 L-Isoleucine + 0.219088 L-Glutamine + 0.00280616 NADP + 0.00280616 5-Methyltetrahydrofolate + 0.50987 Glycine + 0.154519 L-Phenylalanine + RNA transcription + 0.00280616 Putrescine + 0.0162769 dCTP + 0.200831 L-Asparagine + 0.127801 L-Methionine + 0.00280616 UDP-N-acetylglucosamine + 0.0157642 dATP + 0.00280616 Cl- + 0.352233 L-Valine + 0.0250106 Bactoprenyl diphosphate + 0.120677 L-Tyrosine + 0.0472019 L-Tryptophan + 0.0162769 dGTP + 0.00280616 fe3 + 0.0761465 L-Cysteine + 0.00280616 TPP + 0.0792636 L-Histidine + 35.5403 H2O + 0.00280616 FAD + 0.179456 L-Serine + 0.00280616 K+ + 0.285438 L-Lysine + 0.00280616 Mg => 0.00280616 apo-ACP + Biomass + 0.00280616 Dimethylbenzimidazole + 40 ADP + 40 H+ + 0.4846 PPi + 39.9972 Phosphate + 0.0250106 Peptidoglycan polymer (n-1 subunits) + 0.00280616 Cobinamide